Pathway: Folate transport and metabolism - Campylobacter jejuni subsp. jejuni 00-2425
KEGG pathway cjei04981
Organism: Campylobacter jejuni subsp. jejuni 00-2425 (Prokaryotes > Bacteria > Campylobacterota > Campylobacter)
Derived from the reference map by orthology, which does not show that the pathway is active here.
Class: Organismal Systems > Digestive system

Genes:
* N135_02200: 5-formyltetrahydrofolate cyclo-ligase [K01934; EC 6.3.3.2]
* glyA (N135_00446): serine hydroxymethyltransferase [K00600; EC 2.1.2.1]
